One subsystem of MegaModel for ASV00041;seqs=738577;samples=964 from 1 members (ModelSEED/MicrobiomeNotebooks), a genome-scale metabolic model of an organism or community that the file does not name: 7 reactions and 3 genes.
The model file names no subsystems; reactions are grouped by the subsystem or pathway that their identifiers have in BiGG, VMH, KEGG or MetaCyc, so a group may be only a fragment of its pathway.

reaction | equation | compartment | EC | gene rule | PMID
hydrogenase (ubiquinone-8: 2 protons), periplasmatic | Hydrogen [cytosol] + 2 H+ [cytosol] + Ubiquinone-8 [cytosol] => 2 H+ [periplasm] + Ubiquinol-8 [cytosol] | several | - | - | -
L-Lactate dehydrogenase (ubiquinone) | L-lactate + Ubiquinone-8 => Pyruvate + Ubiquinol-8 | cytosol | 1.1.2.3 | C8D73_RS10935 or C8D73_RS05910 | -
L-Lactate dehydrogenase (menaquinone) | L-lactate + Menaquinone 8 => Menaquinol 8 + Pyruvate | cytosol | 1.1.2.3 | C8D73_RS05910 or C8D73_RS10935 | -
NADH dehydrogenase (menaquinone-8 & 0 protons) | H+ + Menaquinone 8 + NADH => Menaquinol 8 + NAD+ | cytosol | 1.6.5.3 | C8D73_RS11010 | -
NADH dehydrogenase (ubiquinone-8 ) | H+ + NADH + Ubiquinone-8 => NAD+ + Ubiquinol-8 | cytosol | 1.6.5.3 | C8D73_RS11010 | -
NADH dehydrogenase (demethylmenaquinone-8 & 0 protons) | 2-Demethylmenaquinone 8 + H+ + NADH => 2-Demethylmenaquinol 8 + NAD+ | cytosol | 1.6.5.3 | C8D73_RS11010 | -
Nitrate reductase (Ubiquinol-8), periplasmatic | Nitrate [cytosol] + 2 H+ [cytosol] + Ubiquinol-8 [cytosol] => Nitrite [cytosol] + H2O [cytosol] + 2 H+ [periplasm] + Ubiquinone-8 [cytosol] | several | - | - | -

Genes: C8D73_RS10935, C8D73_RS05910, C8D73_RS11010

Subsystem: Oxidative Phosphorylation